A KEGG organism pathway
Organism: Ochrobactrum sp. BTU1 (Prokaryotes > Bacteria > Alphaproteobacteria > Ochrobactrum)
The steps and any description are KEGG's general ones. This genome's genes are matched to them by orthology.
Only part of this genome's gene assignments is listed here.

Interactions and regulation (reference wiring, genes placed by orthology)
- Sulfate/Thiosulfate is linked to the complex of cysT + cysP (relation type not given).
- Orthophosphate is linked to the complex of pstA + pstC (relation type not given).
- Orthophosphoric monoester is linked to the complex of phnC + phnE + phnD (relation type not given).
- Taurine is linked to tauA (relation type not given).
- Octopine/Nopaline is linked to the complex of KMS41_22045 [occP] + KMS41_18450 [occT] (relation type not given).
- Thiamine is linked to thiQ (relation type not given).
- Fe3+ is linked to KMS41_15615 [afuA] (relation type not given).
- Molybdate is linked to modA (relation type not given).
- Lipoprotein is linked to KMS41_03950 [lolC_E_F] (relation type not given).
- L-Arginine/L-Ornithine is linked to KMS41_24690 [aotQ] (relation type not given).
- Lipopolysaccharide is linked to the complex of lptB + lptG + lptF (relation type not given).
- Heme is linked to the complex of ccmA + ccmB (relation type not given).
- Maltose/Maltodextrin is linked to ugpC (relation type not given).
- Betaine/Choline/L-Proline is linked to the complex of KMS41_15775 [proW] + KMS41_07840 [proX] (relation type not given).
- Galactose oligosaccharide/Cyclomaltodextrin/Maltodextrin is linked to ugpC (relation type not given).
- L-Valine/L-Leucine/L-Isoleucine is linked to the complex of KMS41_24485 [livF] + KMS41_06485 [livK]/KMS41_09470 [livK]/KMS41_24365 [livK] (relation type not given).
- Melibiose/Raffinose/Isomaltotriose is linked to ugpC (relation type not given).
- Mannitol/D-Sorbitol is linked to ugpC (relation type not given).
- Urea is linked to KMS41_23155 [urtE] (relation type not given).
- Sucrose/Maltose/alpha,alpha-Trehalose is linked to ugpC (relation type not given).
- Dipeptide/Heme/5-Aminolevulinate is linked to KMS41_07875 [dppA] (relation type not given).
- alpha,alpha-Trehalose/Maltose is linked to the complex of ugpC + KMS41_26515 [thuG] + KMS41_26520 [thuF] (relation type not given).
- Cellobiose is linked to ugpC (relation type not given).
- alpha-1,5-L-Arabinobiose/alpha-1,5-L-Arabinotriose/alpha-1,5-L-Arabinotetraose is linked to ugpC (relation type not given).
- Chitobiose is linked to ugpC (relation type not given).
- Phospholipid is linked to KMS41_04835 [mlaD] (relation type not given).
- Coelichelin/Fe-enterobactin is linked to fepB (relation type not given).
- Fe(III)hydroxamate is linked to fhuB (relation type not given).
- D-Glucose/D-Mannose is linked to ugpC (relation type not given).
- Adenosine/Inosine/Uridine is linked to the complex of KMS41_17210 [bmpA] + KMS41_11605 [nupC]/KMS41_14025 [nupC] + KMS41_11615 [nupA] (relation type not given).
- Zinc cation is linked to the complex of znuB + znuA (relation type not given).
- Fe2+/Manganese is linked to KMS41_15180 [sitC] (relation type not given).
- D-Xylose is linked to the complex of KMS41_17960 [xylH] + xylF (relation type not given).
- AI-2/D-Ribose/D-Xylose is linked to KMS41_15880 [rbsB]/KMS41_24140 [rbsB] (relation type not given).
- Biotin is linked to KMS41_09160 [bioY] (relation type not given).
- D-Rhamnose is linked to rhaS (relation type not given).
- Biotin is linked to the complex of KMS41_14230 [ecfT] + KMS41_09160 [bioY] (relation type not given).
- sn-Glycerol 3-phosphate is linked to ugpE (relation type not given).

Genes
- KMS41_24485: ABC transporter ATP-binding protein [K01996]
- KMS41_06485: branched-chain amino acid ABC transporter substrate-binding protein [K01999]
- KMS41_09470: branched-chain amino acid ABC transporter substrate-binding protein [K01999]
- KMS41_24365: ABC transporter substrate-binding protein [K01999]
- KMS41_15775: proline/glycine betaine ABC transporter permease [K02001]
- KMS41_07840: choline ABC transporter substrate-binding protein [K02002]
- KMS41_15615: ABC transporter substrate-binding protein [K02012]
- modA (KMS41_12485): molybdate transport system substrate-binding protein [K02020]
- pstC (KMS41_11240): phosphate transport system permease protein [K02037]
- pstA (KMS41_11245): phosphate transport system permease protein [K02038]
- phnC (KMS41_05460): phosphonate transport system ATP-binding protein [K02041; EC 7.3.2.2]
- phnE (KMS41_05445): phosphonate transport system permease protein [K02042]
- phnE (KMS41_05450): phosphonate transport system permease protein [K02042]
- phnD (KMS41_05455): phosphonate transport system substrate-binding protein [K02044]
- phnD (KMS41_13435): phosphonate transport system substrate-binding protein [K02044]
- cysT (KMS41_00540): sulfate/thiosulfate transport system permease protein [K02046]
- cysT (KMS41_06670): sulfate/thiosulfate transport system permease protein [K02046]
- cysP (KMS41_06675): sulfate/thiosulfate transport system substrate-binding protein [K02048]
- thiQ (KMS41_09360): thiamine transport system ATP-binding protein [K02062; EC 7.6.2.15]
- KMS41_04835: MCE family protein [K02067]
- ccmA (KMS41_00475): heme exporter protein A [K02193; EC 7.6.2.5]
- ccmB (KMS41_00480): heme exporter protein B [K02194]
- ccmD (KMS41_00490): heme exporter protein D [K02196]
- KMS41_09160: biotin transporter BioY [K03523]
- ugpE (KMS41_15275): sn-glycerol-3-phosphate ABC transporter permease UgpE [K05815]
- lptB (KMS41_00785): lipopolysaccharide export system ATP-binding protein [K06861; EC 7.5.2.5]
- lptF (KMS41_03275): lipopolysaccharide export system permease protein [K07091]
- KMS41_17210: BMP family ABC transporter substrate-binding protein [K07335]
- KMS41_03950: lipoprotein-releasing ABC transporter permease subunit [K09808]
- ftsE (KMS41_10160): cell division transport system ATP-binding protein [K09812]
- znuA (KMS41_12865): zinc transport system substrate-binding protein [K09815]
- znuB (KMS41_12855): zinc transport system permease protein [K09816]
- KMS41_18450: transporter substrate-binding domain-containing protein [K10018]
- KMS41_22045: ATP-binding cassette domain-containing protein [K10021; EC 7.4.2.1]
- KMS41_24690: ABC transporter permease [K10024]
- ugpC (KMS41_18515): sn-glycerol-3-phosphate ABC transporter ATP-binding protein UgpC [K10111; EC 7.5.2.-]
- ugpC (KMS41_17475): sn-glycerol-3-phosphate ABC transporter ATP-binding protein UgpC [K10112; EC 7.5.2.-]
- KMS41_26520: sugar ABC transporter permease [K10237]
- KMS41_26515: carbohydrate ABC transporter permease [K10238]
- KMS41_15880: ABC transporter substrate-binding protein [K10439]
- KMS41_24140: sugar ABC transporter substrate-binding protein [K10439]
- xylF (KMS41_17970): D-xylose transport system substrate-binding protein [K10543]
- KMS41_17960: sugar ABC transporter permease [K10544]
- rhaS (KMS41_14770): rhamnose transport system substrate-binding protein [K10559]
- KMS41_08630: ABC transporter ATP-binding protein/permease [K11085; EC 7.5.2.6]
- KMS41_15180: metal ABC transporter permease [K11605]
- lptG (KMS41_03270): lipopolysaccharide export system permease protein [K11720]
- KMS41_23155: ABC transporter ATP-binding protein [K11963]
- KMS41_07875: ABC transporter substrate-binding protein [K12368]
- KMS41_00060: ABC transporter substrate-binding protein [K13893]
- KMS41_00065: extracellular solute-binding protein [K13893]
- KMS41_00045: ABC transporter ATP-binding protein [K13896]
- tauA (KMS41_16995): taurine transport system substrate-binding protein [K15551]
- cydC (KMS41_14855): ATP-binding cassette, subfamily C, bacterial CydC [K16012]
- cydD (KMS41_14860): ATP-binding cassette, subfamily C, bacterial CydD [K16013]
- KMS41_14230: energy-coupling factor transporter transmembrane protein EcfT [K16785]
- KMS41_00535: sulfate ABC transporter substrate-binding protein [K23163]
- fepB (KMS41_18260): ferric enterobactin transport system substrate-binding protein [K23185]
- fhuB (KMS41_12385): ferric hydroxamate transport system permease protein [K23228]
- KMS41_11605: ABC transporter permease [K23536]
- KMS41_14025: ABC transporter permease [K23536]
- KMS41_11615: ABC transporter ATP-binding protein [K23537]

This pathway is ABC transporters - Ochrobactrum sp. BTU1.
KEGG pathway occ02010
Class: Environmental Information Processing > Membrane transport

The ATP-binding cassette (ABC) transporters form one of the largest known protein families, and are widespread in bacteria, archaea, and eukaryotes. They couple ATP hydrolysis to active transport of a wide variety of substrates such as ions, sugars, lipids, sterols, peptides, proteins, and drugs. The structure of a prokaryotic ABC transporter usually consists of three components; typically two integral membrane proteins each having six transmembrane segments, two peripheral proteins that bind and hydrolyze ATP, and a periplasmic (or lipoprotein) substrate-binding protein. Many of the genes for the three components form operons as in fact observed in many bacterial and archaeal genomes. On the other hand, in a typical eukaryotic ABC transporter, the membrane spanning protein and the ATP-binding protein are fused, forming a multi-domain protein with the membrane-spanning domain (MSD) and the nucleotide-binding domain (NBD).
